A KEGG organism pathway
Organism: Lactococcus lactis subsp. cremoris UC509.9 (Prokaryotes > Bacteria > Bacilli > Lactococcus)
Genes are placed on KEGG's reference pathway by orthology. The organism may not use every step.

[Reactions]
* Acetoacetyl-CoA => Acetyl-CoA. 2 Acetyl-CoA <=> CoA + Acetoacetyl-CoA (R00238, EC 2.3.1.9). Catalysed by acetyl-CoA C-acetyltransferase: thiL (uc509_1526).
* Enzyme N6-(dihydrolipoyl)lysine => Enzyme N6-(lipoyl)lysine. Enzyme N6-(dihydrolipoyl)lysine + NAD+ <=> Enzyme N6-(lipoyl)lysine + NADH + H+ (R07618, EC 1.8.1.4). Catalysed by dihydrolipoyl dehydrogenase: pdhD (uc509_0031).

The pathway described above: Lysine degradation - Lactococcus lactis subsp. cremoris UC509.9
KEGG pathway lli00310
Class: Metabolism > Amino acid metabolism
